Pathway: D-Amino acid metabolism - Xanthomonas oryzae pv. oryzae KACC 10331
KEGG pathway xoo00470
Organism: Xanthomonas oryzae pv. oryzae KACC 10331 (Prokaryotes > Bacteria > other Gammaproteobacteria > Xanthomonas)
The steps and any description are KEGG's general ones. This genome's genes are matched to them by orthology.
Class: Metabolism > Metabolism of other amino acids

## Hydroxyproline degradation, trans-4-hydroxy-L-proline => 2-oxoglutarate (module M00948, complete in this genome)
Step 1: Hydroxyproline <=> cis-4-Hydroxy-D-proline (R03296, EC 5.1.1.8). Catalysed by 4-hydroxyproline epimerase: XOO3141.
Step 2: cis-4-Hydroxy-D-proline => 1-Pyrroline-4-hydroxy-2-carboxylate. cis-4-Hydroxy-D-proline + Acceptor <=> 1-Pyrroline-4-hydroxy-2-carboxylate + Reduced acceptor (R11428, EC 1.5.99.-). Catalysed by D-hydroxyproline dehydrogenase subunit beta: DadA (XOO3140); D-hydroxyproline dehydrogenase subunit alpha: HcaD (XOO3138); D-hydroxyproline dehydrogenase subunit gamma: soxA (XOO3139).
Step 3: 1-Pyrroline-4-hydroxy-2-carboxylate => 2,5-Dioxopentanoate. 1-Pyrroline-4-hydroxy-2-carboxylate + H2O <=> 2,5-Dioxopentanoate + Ammonia (R02280, EC 3.5.4.22). Catalysed by 1-pyrroline-4-hydroxy-2-carboxylate deaminase: dapA (XOO3137).
Step 4: 2,5-Dioxopentanoate => 2-Oxoglutarate. 2,5-Dioxopentanoate + NADP+ + H2O <=> 2-Oxoglutarate + NADPH + H+ (R00264, EC 1.2.1.26). Catalysed by 2,5-dioxopentanoate dehydrogenase: PutA (XOO3136).

## Further reactions
L-Alanine <=> D-Alanine (R00401, EC 5.1.1.1). Catalysed by alanine racemase: alr (XOO0694).
D-Alanine => D-Alanyl-D-alanine. ATP + 2 D-Alanine <=> ADP + Orthophosphate + D-Alanyl-D-alanine (R01150, EC 6.3.2.4). Catalysed by D-alanine-D-alanine ligase: ddlA (XOO0352), ddlB (XOO3824).
N-Acetyl-D-glutamate <=> N-Acetyl-L-glutamate (R13097, EC 5.1.1.25). Catalysed by L-Ala-D/L-Glu epimerase / N-acetyl-D-glutamate racemase: tcbD (XOO4102).
D-Phenylalanine => Phenylpyruvate. D-Phenylalanine + H2O + Quinone <=> Phenylpyruvate + Ammonia + Hydroquinone (R01374, EC 1.4.5.1). Catalysed by D-amino-acid dehydrogenase: dadA (XOO0693), dadA (XOO3288).
LL-2,6-Diaminoheptanedioate <=> meso-2,6-Diaminoheptanedioate (R02735, EC 5.1.1.7). Catalysed by diaminopimelate epimerase: XOO3997.
meso-2,6-Diaminoheptanedioate => L-Lysine. meso-2,6-Diaminoheptanedioate <=> L-Lysine + CO2 (R00451, EC 4.1.1.20). Catalysed by diaminopimelate decarboxylase: lysA (XOO1354); bifunctional diaminopimelate decarboxylase / aspartate kinase: lysA (XOO1433).

## Compounds on the reference map, across all species
Pyruvate; L-Glutamate; 2-Oxoglutarate; Oxaloacetate; Glycine; L-Alanine; L-Lysine; L-Aspartate; L-Arginine; L-Glutamine; L-Serine; L-Methionine; L-Ornithine; L-Phenylalanine; Acetaldehyde; L-Cysteine; D-Alanine; Putrescine; L-Histidine; L-Proline; Phenylpyruvate; L-Threonine; D-Glutamate; D-Aspartate; 5-Aminopentanoate; 2,5-Dioxopentanoate; D-Ornithine; N-Acetyl-L-glutamate; LL-2,6-Diaminoheptanedioate; meso-2,6-Diaminoheptanedioate; UDP-N-acetylmuramoyl-L-alanyl-D-glutamate; D-Lysine; D-Serine; D-Proline; D-Arginine; D-Cysteine; D-Glutamine; D-Threonine; D-Methionine; D-Alanyl-D-alanine; 5-Amino-2-oxopentanoic acid; Hydroxyproline; 4-Methylthio-2-oxobutanoic acid; Bacitracin; Cadaverine; D-Lombricine; 5-Oxo-D-proline; D-Phenylalanine; N-Phospho-D-lombricine; 6-Amino-2-oxohexanoate; 2-Amino-4-oxopentanoic acid; cis-4-Hydroxy-D-proline; 1-Pyrroline-2-carboxylate; 5-Guanidino-2-oxopentanoate; 5-D-Glutamyl-D-glutamyl-peptide; (2R,4S)-2,4-Diaminopentanoate; O-D-Alanyl-poly(ribitol phosphate); 1-Pyrroline-4-hydroxy-2-carboxylate; D-Alanyl-alanyl-poly(glycerolphosphate); (2R,5S)-2,5-Diaminohexanoate; N-Acetyl-D-phenylalanine; 2-Amino-5-oxohexanoate; Linatine; 2-Oxo-4-hydroxy-5-aminovalerate; Pyrrole-2-carboxylate; D-Histidine; Staphylopine; (2S)-2-Amino-4-{[(1R)-1-carboxy-2-(1H-imidazol-4-yl)ethyl]amino}butanoate; N-Acetyl-D-glutamate

## Modules complete in this genome
Hydroxyproline degradation, trans-4-hydroxy-L-proline => 2-oxoglutarate (M00948)

## Related pathways
Glycolysis / Gluconeogenesis; Citrate cycle (TCA cycle); Alanine, aspartate and glutamate metabolism; Glycine, serine and threonine metabolism; Cysteine and methionine metabolism; Lysine biosynthesis; Lysine degradation; Arginine and proline metabolism; Histidine metabolism; Phenylalanine metabolism; Peptidoglycan biosynthesis; Pyruvate metabolism
